One subsystem of Generic genome-scale metabolic model of Homo sapiens (QuantitativeBiology/ai-hackathon-humangem), a genome-scale metabolic model of Homo sapiens: 3 reactions and 3 genes.

reaction | equation | compartment | EC | gene rule | PMID
Heme Oxygenase 1 | 5 H+ + heme + 3 NADPH + 3 O2 -> biliverdin + CO + Fe2+ + 3 H2O + 3 NADP+ | cytosol | 1.14.14.18 | HMOX1 or HMOX2 | 16356137
Bilirubin Di-Glucuronide Production | bilirubin-monoglucuronoside + UDP-glucuronate -> bilirubin-bisglucuronoside + UDP | endoplasmic reticulum | 2.4.1.17 | UGT1A8 | 6806320, 19880533
UDP-Glucuronosyltransferase 1-10 Precursor, Cytosol | bilirubin + UDP-glucuronate <-> bilirubin-monoglucuronoside + UDP | cytosol | - | - | 21749716

Subsystem: Heme degradation